Methionine and cysteine metabolism in Escherichia coli MP021552 11
Subsystem of AGORA2 Escherichia coli MP021552 11, a genome-scale metabolic model of Escherichia coli MP021552 11, version 2.01. It holds 30 reactions and 41 genes.

1. homoserine O-succinyltransferase, EC 2.3.1.46
   L-homoserine + Succinyl-CoA => Coenzyme A + O-Succinyl-L-homoserine  (cytosol)
   Genes: 1116134.3.4615.peg

2. O-succinylhomoserine lyase reversible, EC 4.2.99.9
   L-cysteine + O-Succinyl-L-homoserine <=> L-cystathionine + proton + Succinate  (cytosol)
   Genes: WP_001297633.1 or ECMP02155211_RS23185

3. cystathionine b-lyase, EC 4.4.1.8
   L-cystathionine + Water => L-homocysteine + Ammonium + Pyruvate  (cytosol)
   Genes: 1116134.3.3654_18.peg

4. Adenosylhomocysteinase, EC 3.3.1.1
   S-Adenosyl-L-homocysteine + Water <=> Adenosine + L-homocysteine  (cytosol)
   Genes: WP_001007142.1

5. Cystathionine Beta-Synthase, EC 4.2.1.22
   L-homocysteine + L-serine => L-cystathionine + Water  (cytosol)
   Genes: 1116134.3.3068_5.peg or 1116134.3.3074_5.peg

6. Methionine Synthase, EC 2.1.1.13
   5-Methyltetrahydrofolate + L-homocysteine => proton + L-methionine + 5,6,7,8-Tetrahydrofolate  (cytosol)
   Genes: 1116134.3.4622.peg

7. Methionine Adenosyltransferase, EC 2.5.1.6
   ATP + Water + L-methionine => S-Adenosyl-L-methionine + hydrogenphosphate + Diphosphate  (cytosol)
   Genes: ECMP02155211_RS18355 or ECMP02155211_RS27730

8. Methyltransferase, EC 2.1.1.-
   5 Methyltetrahydropteroyltri L glutamate + S-Adenosyl-L-homocysteine + proton <=> S-Adenosyl-L-methionine + Tetrahydropteroyltri L glutamate  (cytosol)
   Genes: WP_001684351.1 or ECMP02155211_RS22600

9. S-adenosyl-L-methionine:(S)-coclaurine-N-methyltransferase
   S-Adenosyl-L-methionine + (S)-Coclaurine <=> S-Adenosyl-L-homocysteine + proton + (S)-N-Methylcoclaurine  (cytosol)
   Genes: WP_001286581.1 or ECMP02155211_RS10475

10. S-adenosylhomocysteine nucleosidase reversible, EC 3.2.2.9
   S-Adenosyl-L-homocysteine + Water <=> Adenine + S-Ribosyl-L-homocysteine  (cytosol)
   Genes: ECMP02155211_RS03040 and ECMP02155211_RS03040

11. S-ribosylhomocysteine cleavage enzyme, EC 4.4.1.21
   S-Ribosyl-L-homocysteine => 4,5-dihydroxy-2,3-pentanedione + L-homocysteine  (cytosol)
   Genes: WP_001130207.1 or ECMP02155211_RS17005

12. 5 methyltetrahydropteroyltriglutamate homocysteine S methyltransferase, EC 2.1.1.14
   5 Methyltetrahydropteroyltri L glutamate + L-homocysteine => L-methionine + Tetrahydropteroyltri L glutamate  (cytosol)
   Genes: 1116134.3.2332_18.peg or 1116134.3.4429_18.peg

13. methionine g lyase, EC 4.4.1.11
   Water + L-methionine => 2-Oxobutanoate + Methanethiol + Ammonium  (cytosol)
   Genes: ECMP02155211_RS13220

14. O-succinylhomoserine lyase (elimination), reversible, EC 4.2.99.9
   Water + O-Succinyl-L-homoserine <=> 2-Oxobutanoate + proton + Ammonium + Succinate  (cytosol)
   Genes: ECMP02155211_RS23185 or WP_001297633.1

15. L-methionine methanethiol-lyase
   L-methionine <=> 2-Aminobut-2-enoate + Methanethiol  (cytosol)
   Genes: ECMP02155211_RS13220

16. L-methionine-S-oxide reductase, reversible, EC 1.8.4.13, 1.8.4.14
   L-Methionine Sulfoxide + Reduced thioredoxin <=> Water + L-methionine + Oxidized thioredoxin  (cytosol)
   Genes: ECMP02155211_RS24760

17. cysteine synthase (Thiosulfate), EC 2.5.1.47
   O-Acetyl-L-serine + Reduced thioredoxin + thiosulfate(2-) <=> Acetate + L-cysteine + proton + Sulfite + Oxidized thioredoxin  (cytosol)
   Genes: ECMP02155211_RS15785

18. Cysteine Desulfhydrase, EC 4.4.1.1
   L-cysteine + Water => Hydrogen sulfide + Ammonium + Pyruvate  (cytosol)
   Genes: ECMP02155211_RS18720 or WP_001320425.1

19. cysteine synthase, EC 2.5.1.47
   O-Acetyl-L-serine + Hydrogen sulfide => Acetate + L-cysteine + proton  (cytosol)
   Genes: 1116134.3.3068_5.peg or 1116134.3.3074_5.peg

20. Cysteine Transaminase, EC 2.6.1.1, 2.6.1.3
   2-Oxoglutarate + L-cysteine <=> L-glutamate + 3-mercaptopyruvate  (cytosol)
   Genes: WP_000612036.1

21. 2-keto-4-methylthiobutyrate transamination, EC 2.6.1.5, 2.6.1.57
   2-keto-4-methylthiobutyrate + L-glutamate => 2-Oxoglutarate + L-methionine  (cytosol)
   Genes: ECMP02155211_RS04985

22. 3-Mercaptopyruvate:Cyanide Sulfurtransferase, EC 2.8.1.2
   3-mercaptopyruvate + Sulfite => Pyruvate + thiosulfate(2-)  (cytosol)
   Genes: ECMP02155211_RS06105 or WP_001372496.1

23. 3-sulfolactate bisulfite-lyase
   3-Sulfolactate <=> proton + Pyruvate + Sulfite  (cytosol)
   Genes: ECMP02155211_RS11475 or WP_001237796.1

24. 3-Mercaptolactate:NAD+ Oxidoreductase, EC 1.1.1.27
   3-Mercaptolactate + Nicotinamide adenine dinucleotide <=> proton + 3-mercaptopyruvate + Nicotinamide adenine dinucleotide - reduced  (cytosol)
   Genes: ECMP02155211_RS21780

25. 3-Mercaptopyruvate Sulfurtransferase, EC 2.8.1.2
   hydrogen cyanide + 3-mercaptopyruvate => proton + Pyruvate + thiocyanate  (cytosol)
   Genes: WP_001372496.1 or ECMP02155211_RS06105

26. O-Acetyl-L-homoserine succinate-lyase (adding cysteine), EC 2.5.1.48
   O-Acetyl-L-homoserine + L-cysteine => Acetate + L-cystathionine + proton  (cytosol)
   Genes: 1116134.3.4544.peg

27. S-adenosyl-L-methionine:S-adenosyl-L-methionine 3-amino-3-carboxypropyltransferase
   3 S-Adenosyl-L-methionine <=> 3 5-Methylthioadenosine + 4 proton + Nicotianamine  (cytosol)
   Genes: ECMP02155211_RS15785

28. RE3009C
   Phosphoadenosine phosphosulfate + Reduced thioredoxin => 2 proton + adenosine 3,5-bismonophosphate(4-) + Sulfite + Oxidized thioredoxin  (cytosol)
   Genes: (unknown gene and ECMP02155211_RS17375) or (WP_000526490.1 or WP_000213028.1)

29. Serine acetyltransferase (EC 2.3.1.30)
   Acetyl-CoA + L-serine => O-Acetyl-L-serine + Coenzyme A  (cytosol)
   Genes: 1116134.3.4270_1.peg or 1116134.3.752_4.peg

30. L-Serine Ammonia-Lyase Ec:4.3.1.17
   L-serine => Ammonium + Pyruvate  (cytosol)
   Genes: WP_000622115.1 or ((ECMP02155211_RS19320 or ECMP02155211_RS12645 or ECMP02155211_RS17555) and (ECMP02155211_RS12645 or ECMP02155211_RS17555 or ECMP02155211_RS19320))